Butanoate metabolism - Alteromonas sp. 4B03
KEGG pathway alts00650
Organism: Alteromonas sp. 4B03 (Prokaryotes > Bacteria > other Gammaproteobacteria > Alteromonas)
Genes are placed on KEGG's reference pathway by orthology. The organism may not use every step.
Only part of this genome's gene assignments is listed here.
Class: Metabolism > Carbohydrate metabolism

## Reactions
Succinate <=> Fumarate. Quinone + Succinate <=> Hydroquinone + Fumarate (R02164, EC 1.3.5.1). Catalysed by succinate dehydrogenase flavoprotein subunit: sdhA (VYL94_09455).
Glutaconyl-1-CoA => Crotonoyl-CoA. Glutaconyl-1-CoA <=> Crotonoyl-CoA + CO2 (R03028, EC 1.3.8.6, 7.2.4.5). Catalysed by carboxybiotin decarboxylase: VYL94_05165.
